One subsystem of blankName (saracardoso/Metabolic_Models), a genome-scale metabolic model of Homo sapiens: 4034 reactions and 586 genes (part 14 of 21).

2628. MAR00476
   ATP [cytosol] + H2O [cytosol] + PC-LD pool [cytosol] => ADP [cytosol] + H+ [cytosol] + PC-LD pool [extracellular] + Pi [cytosol]
   Genes: ABCB4 or ABCA1
   Evidence: PMID 16858612 Closed in the default model.

2629. MAR00734
   PC-LD pool [cytosol] <=> PC-LD pool [Golgi apparatus]

2630. Transport of Phosphatidylcholine
   PC-LD pool [cytosol] => PC-LD pool [extracellular] Closed in the default model.

2631. Phosphatidylcholine Scramblase
   PC-LD pool [cytosol] => PC-LD pool [nucleus] Closed in the default model.

2632. Fatty Acid Transport via Diffusion, EC 1.14.99.1
   Phytanate [extracellular] <=> Phytanate [cytosol]

2633. Phosphate Transport, Endoplasmic Reticulum
   Pi [endoplasmic reticulum] <=> Pi [cytosol]
   Genes: SLC37A4
   Evidence: PMID 11879177

2634. Phosphate Transporter, Peroxisome, EC 2.4.1.198
   Pi [cytosol] => Pi [peroxisome] Closed in the default model.

2635. Transport of Pristanal, Peroxisomal
   2(S)-pristanal [peroxisome] <=> 2(S)-pristanal [cytosol]

2636. Transport of Pristanic Acid, Peroxisomal, EC 1.13.11.27
   pristanic acid [peroxisome] => pristanic acid [cytosol] Closed in the default model.

2637. Transport (ATP-Dependent) into Extracellular Space
   ATP [cytosol] + H2O [cytosol] + pristanic acid [cytosol] => ADP [cytosol] + H+ [cytosol] + Pi [cytosol] + pristanic acid [extracellular]
   Evidence: PMID 9831619, 5555776, 23104810

2638. Fatty Acid Retinol Efflux
   retinyl-ester [cytosol] => retinyl-ester [extracellular]
   Evidence: PMID 1503811

2639. Fatty Acid Retinol Efflux (9-Cis)
   Fatty Acid 9-Cis-Retinol [cytosol] => Fatty Acid 9-Cis-Retinol [extracellular]
   Evidence: PMID 1503811 Closed in the default model.

2640. Ser/Thr Transport (from Golgi to Lysosome)
   Protein-Linked Serine Or Threonine Residue (O-Glycosylation Site) [Golgi apparatus] <=> Protein-Linked Serine Or Threonine Residue (O-Glycosylation Site) [lysosome]
   Evidence: PMID 10811962, 11161786

2641. Bile Acid Intracellular Transport, EC 3.2.1.26
   taurocholate [peroxisome] => taurocholate [cytosol] Closed in the default model.

2642. Bile Acid Intracellular Transport
   taurochenodeoxycholate [peroxisome] => taurochenodeoxycholate [cytosol] Closed in the default model.

2643. Thiamine Diphosphate Transport in via Anion Antiport, Mitochondria
   2 H2O [mitochondria] + thiamin-PP [cytosol] => 2 H2O [cytosol] + thiamin-PP [mitochondria]
   Evidence: PMID 12014993 Closed in the default model.

2644. Thiamine Triphosphate Transport in via Anion Antiport
   3 H2O [extracellular] + thiamin-PPP [cytosol] => 3 H2O [cytosol] + thiamin-PPP [extracellular]
   Genes: SLC19A1
   Evidence: PMID 10542220, 14770311

2645. Fatty Acid Intracellular Transport
   (5Z,8Z,11Z,14Z,17Z)-eicosapentaenoyl-CoA [cytosol] <=> (5Z,8Z,11Z,14Z,17Z)-eicosapentaenoyl-CoA [peroxisome]

2646. 27 Hydroxy Cholesterol Transport
   26-hydroxycholesterol [endoplasmic reticulum] => 26-hydroxycholesterol [mitochondria] Closed in the default model.

2647. Transport of 26-Hydroxycholesterol, Intracellular
   26-hydroxycholesterol [mitochondria] => 26-hydroxycholesterol [cytosol] Closed in the default model.

2648. Transport of 26-Hydroxycholesterol, Extracellular Space, within Lipoproteins
   26-hydroxycholesterol [cytosol] => 26-hydroxycholesterol [extracellular]
   Evidence: PMID 10998465

2649. 24 Trihydroxy Cholesterol Transport, EC 6.2.1.7
   cholest-5-ene-3beta,7alpha,24(S)-triol [endoplasmic reticulum] => cholest-5-ene-3beta,7alpha,24(S)-triol [cytosol] Closed in the default model.

2650. 24 Trihydroxy Cholesterol Transport, EC 6.2.1.7
   cholest-5-ene-3beta,7alpha,24(S)-triol [cytosol] <=> cholest-5-ene-3beta,7alpha,24(S)-triol [extracellular]

2651. 25 Trihydroxy Cholesterol Transport, EC 6.2.1.7
   cholest-5-ene-3beta,7alpha,25-triol [endoplasmic reticulum] <=> cholest-5-ene-3beta,7alpha,25-triol [cytosol]

2652. 25 Trihydroxy Cholesterol Transport, EC 6.2.1.7
   cholest-5-ene-3beta,7alpha,25-triol [cytosol] <=> cholest-5-ene-3beta,7alpha,25-triol [extracellular]

2653. 27 Trihydroxy Cholesterol Transport
   cholest-5-ene-3beta,7alpha,27-triol [endoplasmic reticulum] <=> cholest-5-ene-3beta,7alpha,27-triol [cytosol]

2654. 27 Trihydroxy Cholesterol Transport
   cholest-5-ene-3beta,7alpha,27-triol [cytosol] <=> cholest-5-ene-3beta,7alpha,27-triol [extracellular]

2655. Transport Reaction
   arachidonate [lysosome] => arachidonate [endoplasmic reticulum]
   Evidence: PMID 11023036, 12739169, 12856180, 12883891, 1554704, 18021224, 4553030, 793184, 8725559, 8781017

2656. Transport Reaction
   palmitate [lysosome] => palmitate [endoplasmic reticulum]
   Evidence: PMID 11023036, 12739169, 12856180, 12883891, 1554704, 18021224, 4553030, 793184, 8725559, 8781017 Closed in the default model.

2657. Solute Carrier Family 27 (Fatty Acid Transporter), Member 5 Tcdb:4.C.1.1.5 Tcdb:4.C.1.1.8
   stearidonic acid [lysosome] => stearidonic acid [endoplasmic reticulum]
   Genes: SLC27A5
   Evidence: PMID 11023036, 12739169, 12856180, 12883891, 1554704, 18021224, 4553030, 793184, 8725559, 8781017

2658. Vesicular Transport
   linoleate [lysosome] => linoleate [endoplasmic reticulum]
   Evidence: PMID 11023036, 12739169, 12856180, 12883891, 1554704, 18021224, 4553030, 793184, 8725559, 8781017

2659. Postulated Transport Reaction
   choloyl-CoA [endoplasmic reticulum] <=> choloyl-CoA [cytosol]
   Evidence: PMID 10884298, 6469982

2660. MAR01656
   choloyl-CoA [cytosol] <=> choloyl-CoA [peroxisome]
   Evidence: PMID 10884298, 6469982

2661. MAR07758
   choloyl-CoA [cytosol] + H+ [inner mitochondria] => choloyl-CoA [mitochondria] + H+ [mitochondria]
   Genes: DBI

2662. Postulated Transport Reaction
   25(R)DHCA-CoA [endoplasmic reticulum] + ATP [endoplasmic reticulum] + H2O [endoplasmic reticulum] => 25(R)DHCA-CoA [peroxisome] + ADP [endoplasmic reticulum] + H+ [endoplasmic reticulum] + Pi [endoplasmic reticulum]
   Evidence: PMID 12543708, 17034878

2663. Vesicular Transport
   ATP [peroxisome] + H2O [peroxisome] + taurocholate [peroxisome] => ADP [peroxisome] + H+ [peroxisome] + Pi [peroxisome] + taurocholate [extracellular]
   Evidence: PMID 12663868, 14716480, 15209530, 15297262, 1599411, 17416343, 9068608 Closed in the default model.

2664. Vesicular Transport
   ATP [peroxisome] + H2O [peroxisome] + taurochenodeoxycholate [peroxisome] => ADP [peroxisome] + H+ [peroxisome] + Pi [peroxisome] + taurochenodeoxycholate [extracellular]
   Evidence: PMID 15297262, 17416343 Closed in the default model.

2665. Vesicular Transport, EC 3.1.1.13
   gamma-linolenate [lysosome] => gamma-linolenate [endoplasmic reticulum]
   Evidence: PMID 11023036, 12739169, 12856180, 12883891, 1554704, 18021224, 4553030, 793184, 8725559, 8781017 Closed in the default model.

2666. Vesicular Transport, EC 3.1.1.13
   oleate [lysosome] => oleate [endoplasmic reticulum]
   Evidence: PMID 11023036, 12739169, 12856180, 12883891, 1554704, 18021224, 4553030, 793184, 8725559, 8781017 Closed in the default model.

2667. Vesicular Transport, EC 3.1.1.13
   palmitolate [lysosome] => palmitolate [endoplasmic reticulum]
   Evidence: PMID 11023036, 12739169, 12856180, 12883891, 1554704, 18021224, 4553030, 793184, 8725559, 8781017 Closed in the default model.

2668. Vesicular Transport
   linolenate [lysosome] => linolenate [endoplasmic reticulum]
   Evidence: PMID 11023036, 12739169, 12856180, 12883891, 1554704, 18021224, 4553030, 793184, 8725559, 8781017 Closed in the default model.

2669. Vesicular Transport
   dihomo-gamma-linolenate [lysosome] => dihomo-gamma-linolenate [endoplasmic reticulum]
   Evidence: PMID 11023036, 12739169, 12856180, 12883891, 1554704, 18021224, 4553030, 793184, 8725559, 8781017

2670. Free Diffusion, EC 4.2.1.1
   formaldehyde [extracellular] <=> formaldehyde [cytosol]
   Evidence: PMID 10938543, 11493685, 12713833, 12747791, 14640555, 17259996, 17504134, 17826101, 7011879, 7672338

2671. MAR08532
   formaldehyde [cytosol] => formaldehyde [mitochondria] Closed in the default model.

2672. MAR03867
   formaldehyde [cytosol] => formaldehyde [peroxisome] Closed in the default model.

2673. MAR08531
   formaldehyde [cytosol] => formaldehyde [lysosome] Closed in the default model.

2674. Facilitated Diffusion, EC 4.2.1.1
   Pi [cytosol] => Pi [extracellular]
   Evidence: PMID 10938543, 11493685, 12713833, 12747791, 14640555, 17259996, 17504134, 17826101, 7011879, 7672338 Closed in the default model.

2675. Postulated Transport Reaction, EC 2.3.1.86
   palmitoleoyl-CoA [cytosol] => palmitoleoyl-CoA [mitochondria] Closed in the default model.

2676. Utilized Transport
   gamma-linolenoyl-CoA [cytosol] => gamma-linolenoyl-CoA [endoplasmic reticulum]
   Evidence: PMID 10049700, 10574970, 11389679, 11557028, 11564694, 12824232, 12930836, 14574404, 16288981, 911815 Closed in the default model.

2677. Utilized Transport
   dihomo-gamma-linolenoyl-CoA [cytosol] => dihomo-gamma-linolenoyl-CoA [endoplasmic reticulum]
   Evidence: PMID 10049700, 10574970, 11389679, 11557028, 11564694, 12824232, 12930836, 14574404, 16288981, 911815 Closed in the default model.

2678. Phosphate Transport In/Out via Na+ Symporter
   1.5 Na+ [extracellular] + Pi [extracellular] <=> 1.5 Na+ [cytosol] + Pi [cytosol]
   Genes: SLC20A1 or SLC20A2
   Evidence: PMID 12759754

2679. Transport of Acetylcarnitine from Peroxisomes to Cytosol
   O-acetylcarnitine [peroxisome] <=> O-acetylcarnitine [cytosol]
   Genes: SLC25A20
   Evidence: PMID 11257506

2680. O-Acetylcarnintine Transport into Mitochondria via Diffusion, EC 3.1.3.2
   O-acetylcarnitine [cytosol] <=> O-acetylcarnitine [mitochondria]
   Genes: SLC25A20
   Evidence: PMID 14598172, 977593

2681. Transport of O-Acetylcarnitine
   Na+ [cytosol] + O-acetylcarnitine [cytosol] <=> Na+ [extracellular] + O-acetylcarnitine [extracellular]
   Genes: SLC22A5

2682. Transport of Acetyl Carnitine
   O-acetylcarnitine [extracellular] => O-acetylcarnitine [cytosol] Closed in the default model.

2683. Transport of Dimethylnonanoylcarnitine from Peroxisomes to Cytosol
   4,8-dimethylnonanoylcarnitine [peroxisome] <=> 4,8-dimethylnonanoylcarnitine [cytosol]
   Genes: SLC25A20

2684. Transport of Docosapentenoylcoa into Peroxisomes.
   (4Z,7Z,10Z,13Z,16Z)-docosapentaenoyl-CoA [cytosol] + ATP [cytosol] + H2O [cytosol] => (4Z,7Z,10Z,13Z,16Z)-docosapentaenoyl-CoA [peroxisome] + ADP [cytosol] + H+ [cytosol] + Pi [cytosol]
   Genes: ABCD1 and ABCD2
   Evidence: PMID 18854420

2685. Transport of 13-Docosenoylcoa into Peroxisomes
   ATP [cytosol] + H2O [cytosol] + 13-Docosenoyl Coenzyme A [cytosol] => ADP [cytosol] + H+ [cytosol] + Pi [cytosol] + 13-Docosenoyl Coenzyme A [peroxisome]
   Genes: ABCD1 and ABCD2
   Evidence: PMID 18854420

2686. Transport of Behenoylcoa into Peroxisomes
   ATP [cytosol] + docosanoyl-CoA [cytosol] + H2O [cytosol] => ADP [cytosol] + docosanoyl-CoA [peroxisome] + H+ [cytosol] + Pi [cytosol]
   Genes: ABCD1 and ABCD2
   Evidence: PMID 18854420

2687. Transport of Nervonylcoa into Peroxisomes
   (15Z)-tetracosenoyl-CoA [cytosol] + ATP [cytosol] + H2O [cytosol] => (15Z)-tetracosenoyl-CoA [peroxisome] + ADP [cytosol] + H+ [cytosol] + Pi [cytosol]
   Genes: ABCD1 and ABCD2
   Evidence: PMID 18854420

2688. Transport of Phytanoylcoa from Cytosol to Peroxisomes.
   ATP [cytosol] + H2O [cytosol] + phytanoyl-CoA [cytosol] => ADP [cytosol] + H+ [cytosol] + phytanoyl-CoA [peroxisome] + Pi [cytosol]
   Genes: ABCD3
   Evidence: PMID 11356164 Closed in the default model.

2689. Transport of Stearidonylcoa into Peroxisomes.
   (6Z,9Z,12Z,15Z)-octadecatetraenoyl-CoA [cytosol] + ATP [cytosol] + H2O [cytosol] => ADP [cytosol] + H+ [cytosol] + Pi [cytosol] + (6Z,9Z,12Z,15Z)-octadecatetraenoyl-CoA [peroxisome]
   Genes: ABCD1

2690. Transport of Alanylalanine by the Apical Pept1 Amino Acid Transporters
   H+ [extracellular] + D-alanyl-D-alanine [extracellular] => H+ [cytosol] + D-alanyl-D-alanine [cytosol]
   Genes: SLC15A1
   Evidence: PMID 7858848, 14965252, 14977407, 10330047

2691. Transport of L-Carnosine by the Apical Pept1 Amino Acid Transporters
   H+ [extracellular] + carnosine [extracellular] => carnosine [cytosol] + H+ [cytosol]
   Genes: SLC15A1
   Evidence: PMID 7858848, 14965252, 14977407, 10330047 Closed in the default model.

2692. Transport of Carnosine
   carnosine [extracellular] <=> carnosine [cytosol]

2693. Transport of Glycyl-Glycine by the Apical Pept1 Amino Acid Transporters
   Glycyl-Glycine [extracellular] => Glycyl-Glycine [cytosol]
   Genes: SLC15A1
   Evidence: PMID 7858848, 14965252, 14977407, 10330047

2694. Transport of Glycylphenylalanine by the Apical Pept1 Amino Acid Transporters
   H+ [extracellular] + Glycyl-Phenylalanine [extracellular] => H+ [cytosol] + Glycyl-Phenylalanine [cytosol]
   Genes: SLC15A1
   Evidence: PMID 7858848, 14965252, 14977407, 10330047 Closed in the default model.

2695. Transport of Glycylsarcosine by the Apical Pept1 Amino Acid Transporters
   H+ [extracellular] + Glycylsarcosine [extracellular] => H+ [cytosol] + Glycylsarcosine [cytosol]
   Genes: SLC15A1
   Evidence: PMID 7858848, 14965252, 14977407, 10330047

2696. Transport of L-Histidine by Hpt3 Or Hpt4 Peptide Transporters
   H+ [lysosome] + histidine [lysosome] => H+ [cytosol] + histidine [cytosol]
   Genes: SLC15A3 or SLC15A4
   Evidence: PMID 16289537, 12905028, 17681807

2697. Transport of Leucylglycine by the Apical Pept1 Amino Acid Transporters
   H+ [extracellular] + Leucyl-Glycine [extracellular] => H+ [cytosol] + Leucyl-Glycine [cytosol]
   Genes: SLC15A1
   Evidence: PMID 7858848, 14965252, 14977407, 10330047 Closed in the default model.

2698. Hydrolysis of Leucylglycine
   H2O + Leucyl-Glycine => glycine + leucine  (cytosol) Closed in the default model.

2699. Efflux of Alpha-Tocopherol into the Lyphatics in Chylomicrons
   alpha-tocopherol [cytosol] + ATP [cytosol] + H2O [cytosol] => ADP [cytosol] + alpha-tocopherol [extracellular] + H+ [cytosol] + Pi [cytosol]
   Genes: ABCA1
   Evidence: PMID 15213020, 17320165 Closed in the default model.

2700. Transport of 3Aib_D into Mitochondria
   D-3-amino-isobutanoate [cytosol] <=> D-3-amino-isobutanoate [mitochondria]

2701. Diffusion of S-Adenosyl-L-Homocysteine
   SAH [mitochondria] => SAH [cytosol]
   Evidence: PMID 8283303 Closed in the default model.

2702. Transport of Q10
   ubiquinone [extracellular] <=> ubiquinone [cytosol]

2703. Transport of dATP into Mitochondria
   dATP [cytosol] => dATP [mitochondria]
   Evidence: PMID 16816105, 17403938 Closed in the default model.

2704. Transport of dCTP into Mitochondria
   dCTP [cytosol] => dCTP [mitochondria]
   Evidence: PMID 16816105, 17403938 Closed in the default model.

2705. Transport of dGTP into Mitochondria
   dGTP [cytosol] => dGTP [mitochondria]
   Evidence: PMID 16816105, 17403938 Closed in the default model.

2706. Transport of Dihydroxyacetone Phosphate into Cytosol
   DHAP [mitochondria] => DHAP [cytosol]

2707. MAR04393
   DHAP [cytosol] => DHAP [peroxisome]
   Evidence: PMID 17045662 Closed in the default model.

2708. Transport of dTTP into Mitochondria
   dTTP [cytosol] => dTTP [mitochondria]
   Evidence: PMID 16816105, 17403938 Closed in the default model.

2709. Acid Phosphatase (FMN), Extracellular
   H2O + FMN => Pi + riboflavin  (extracellular)
   Genes: ACP1 or ALPI Closed in the default model.

2710. MAR06505
   riboflavin [cytosol] <=> riboflavin [extracellular]

2711. MAR08730
   ATP [cytosol] + H2O [cytosol] + riboflavin [extracellular] => ADP [cytosol] + H+ [cytosol] + Pi [cytosol] + riboflavin [cytosol]
   Genes: SLC52A3 Closed in the default model.

2712. Secretion of Riboflavin
   ATP [cytosol] + H2O [cytosol] + riboflavin [cytosol] => ADP [cytosol] + H+ [cytosol] + Pi [cytosol] + riboflavin [extracellular]
   Genes: SLC52A1 or SLC52A2
   Evidence: PMID 21854757, 20463145 Closed in the default model.

2713. K Transport
   H+ [cytosol] + K+ [extracellular] => H+ [extracellular] + K+ [cytosol] Closed in the default model.

2714. Transport of NAD into Mitochondria
   NAD+ [cytosol] => NAD+ [mitochondria] Closed in the default model.

2715. (R)-Pantetheine Amidohydrolase
   H2O + pantetheine => pantothenate + cysteamine  (extracellular) Closed in the default model.

2716. Cysteamine:Oxygen Oxidoreductase, Extracellular
   O2 + cysteamine => H+ + hypotaurine  (extracellular) Closed in the default model.

2717. MAR04721
   Na+ [extracellular] + pantothenate [extracellular] => Na+ [cytosol] + pantothenate [cytosol]
   Genes: SLC5A6
   Evidence: PMID 10334869, 12603856, 17024033, 9516450

2718. Release of Pantothenate
   pantothenate [cytosol] => pantothenate [extracellular]
   Evidence: PMID 21749321 Closed in the default model.

2719. MAR08930
   ATP [cytosol] + H2O [cytosol] + 2 Na+ [extracellular] + pantothenate [extracellular] => ADP [cytosol] + H+ [cytosol] + 2 Na+ [cytosol] + pantothenate [cytosol] + Pi [cytosol]
   Genes: SLC5A6

2720. Transport of (R)-Pantothenate
   pantothenate [extracellular] <=> pantothenate [cytosol]

2721. MAR09607
   2 Na+ [extracellular] + pantothenate [extracellular] => 2 Na+ [cytosol] + pantothenate [cytosol]
   Genes: SLC5A6

2722. Pantothenate Sodium Symporter Ii
   ATP [cytosol] + H2O [cytosol] + Na+ [extracellular] + pantothenate [extracellular] => ADP [cytosol] + H+ [cytosol] + Na+ [cytosol] + pantothenate [cytosol] + Pi [cytosol]
   Genes: SLC5A6
   Evidence: PMID 10329687, 10334869, 12646417, 15561972, 9516450

2723. Diphopshate Transporter, Mitochondrial
   PPi [cytosol] => PPi [mitochondria] Closed in the default model.

2724. Phosphopantetheine Adenylyltransferase, Extracellular
   ATP + H+ + phosphopantetheine => PPi + dephospho-CoA  (extracellular) Closed in the default model.

2725. Transport of Ubiquinol into Lymph
   ubiquinol [cytosol] <=> ubiquinol [extracellular]
   Evidence: PMID 17482886

2726. Secretion of Sulfocysteine into Extracellular Space
   S-Sulfo-L-Cysteine [cytosol] => S-Sulfo-L-Cysteine [extracellular]
   Evidence: PMID 2621485 Closed in the default model.

2727. Transport of Ubiquinol into Cytosol
   ubiquinol [mitochondria] <=> ubiquinol [cytosol]

2728. Transport of Ubiquinone into Mitochondria
   ubiquinone [cytosol] => ubiquinone [mitochondria] Closed in the default model.

2729. Transport of 3- (4-Hydroxyphenyl)Pyruvate
   4-hydroxyphenylpyruvate [extracellular] <=> 4-hydroxyphenylpyruvate [cytosol]

2730. MAR06781
   4-hydroxyphenylpyruvate [cytosol] + H+ [cytosol] => 4-hydroxyphenylpyruvate [mitochondria] + H+ [mitochondria] Closed in the default model.

2731. Transport of 3-Methyl-2-Oxobutanoate
   3-methyl-2-oxobutyrate [extracellular] <=> 3-methyl-2-oxobutyrate [cytosol]

2732. MAR03746
   3-methyl-2-oxobutyrate [cytosol] => 3-methyl-2-oxobutyrate [mitochondria] Closed in the default model.

2733. 3-Methyl-2-Oxobutanoate Mitochondrial Transport via Proton Symport
   3-methyl-2-oxobutyrate [cytosol] + H+ [cytosol] => 3-methyl-2-oxobutyrate [mitochondria] + H+ [mitochondria]
   Evidence: PMID 8428987

2734. Transport of 3-Methyl-2-Oxopentanoate
   2-oxo-3-methylvalerate [extracellular] <=> 2-oxo-3-methylvalerate [cytosol]

2735. MAR08093
   2-oxo-3-methylvalerate [cytosol] + H+ [cytosol] => 2-oxo-3-methylvalerate [mitochondria] + H+ [mitochondria]

2736. Transport of 4-Methyl-2-Oxopentanoate
   4-methyl-2-oxopentanoate [extracellular] <=> 4-methyl-2-oxopentanoate [cytosol]

2737. MAR08099
   4-methyl-2-oxopentanoate [cytosol] + H+ [cytosol] => 4-methyl-2-oxopentanoate [mitochondria] + H+ [mitochondria]

2738. Transport of 5-S-Methyl-5-Thioadenosine
   5-methylthioadenosine [extracellular] <=> 5-methylthioadenosine [cytosol]

2739. Transport of 5-Oxoprolinate
   2 Na+ [extracellular] + 5-oxoproline [extracellular] <=> 5-oxoproline [cytosol] + 2 Na+ [cytosol]

2740. Transport of S-Adenosyl-L-Homocysteine
   SAH [extracellular] => SAH [cytosol] Closed in the default model.

2741. Transport of 5-Amino-1- (5-Phospho-D-Ribosyl)Imidazole-4-Carboxamide, EC 1.1.1.44
   AICAR [extracellular] <=> AICAR [cytosol]

2742. Transport of Anthranilate
   anthranilate [extracellular] <=> anthranilate [cytosol]

2743. Transport of N-Carbamoyl-L-Aspartate
   N-carbamoyl-L-aspartate [extracellular] <=> N-carbamoyl-L-aspartate [cytosol]

2744. Transport of Glyceraldehyde
   Na+ [extracellular] + glyceraldehyde [extracellular] <=> glyceraldehyde [cytosol] + Na+ [cytosol]

2745. Transport of 3-Ureidopropionate
   H+ [extracellular] + 3-ureidopropionate [extracellular] => 3-ureidopropionate [cytosol] + H+ [cytosol] Closed in the default model.

2746. Transport of 3-Ureidopropionate
   3-ureidopropionate [extracellular] => 3-ureidopropionate [cytosol] Closed in the default model.

2747. Transport of Kynurenic Acid
   4-hydroxy-2-quinolinecarboxylic acid [extracellular] => 4-hydroxy-2-quinolinecarboxylic acid [cytosol] Closed in the default model.

2748. Transport of 3-Hydroxyanthranilate
   3-hydroxyanthranilate [extracellular] <=> 3-hydroxyanthranilate [cytosol]

2749. Transport of 2-Phospho-D-Glycerate
   2-phospho-D-glycerate [extracellular] <=> 2-phospho-D-glycerate [cytosol]

2750. Transport of Choline Phosphate
   phosphocholine [extracellular] <=> phosphocholine [cytosol]

2751. MAR08244
   phosphocholine [cytosol] => phosphocholine [lysosome] Closed in the default model.

2752. MAR08243
   phosphocholine [cytosol] => phosphocholine [Golgi apparatus] Closed in the default model.

2753. Choline Phosphate Intracellular Transport
   phosphocholine [cytosol] => phosphocholine [nucleus] Closed in the default model.

2754. Transport of Cystine
   L-cystathionine [extracellular] <=> L-cystathionine [cytosol]

2755. Transport of dCMP
   dCMP [extracellular] <=> dCMP [cytosol]

2756. DCMPtm
   dCMP [mitochondria] <=> dCMP [cytosol]

2757. Transport of Dihydroxyacetone Phosphate
   DHAP [extracellular] => DHAP [cytosol] Closed in the default model.

2758. Transport of Dimethylglycine
   dimethylglycine [extracellular] <=> dimethylglycine [cytosol]

2759. MAR08438
   dimethylglycine [cytosol] => dimethylglycine [mitochondria] Closed in the default model.

2760. Transport of Fumarate
   fumarate [extracellular] <=> fumarate [cytosol]

2761. MAR03971
   fumarate [cytosol] + Pi [mitochondria] => fumarate [mitochondria] + Pi [cytosol]
   Genes: SLC25A10 Closed in the default model.

2762. MAR08741
   fumarate [cytosol] + sulfite [mitochondria] => fumarate [mitochondria] + sulfite [cytosol]
   Genes: SLC25A10 Closed in the default model.

2763. MAR08742
   fumarate [cytosol] + sulfate [mitochondria] => fumarate [mitochondria] + sulfate [cytosol]
   Genes: SLC25A10 Closed in the default model.

2764. Transport of Glycerophosphocholine
   sn-glycerol-3-PC [extracellular] <=> sn-glycerol-3-PC [cytosol]

2765. Transport of D-Glucuronate
   glucuronate [extracellular] <=> glucuronate [cytosol]

2766. MAR08887
   glucuronate [cytosol] + H+ [cytosol] <=> glucuronate [lysosome] + H+ [lysosome]
   Genes: SLC17A5

2767. MAR08886
   glucuronate [cytosol] => glucuronate [endoplasmic reticulum] Closed in the default model.

2768. Transport of Xanthine
   xanthine [extracellular] <=> xanthine [cytosol]

2769. MAR04647
   xanthine [cytosol] => xanthine [peroxisome] Closed in the default model.

2770. Transport of XMP
   xanthosine-5-phosphate [extracellular] => xanthosine-5-phosphate [cytosol] Closed in the default model.

2771. Transport of Xanthosine
   xanthosine [extracellular] <=> xanthosine [cytosol]

2772. Transport of 3-Phospho-D-Glycerate
   3-phospho-D-glycerate [extracellular] <=> 3-phospho-D-glycerate [cytosol]

2773. MAR04367
   3-phospho-D-glycerate [cytosol] <=> 3-phospho-D-glycerate [mitochondria]
   Evidence: PMID 4358819

2774. Transport of UDP-Glucuronate
   UDP-glucuronate [extracellular] <=> UDP-glucuronate [cytosol]

2775. MAR07568, EC 2.4.1.212
   UDP-glucuronate [cytosol] + UDP-N-acetylglucosamine [cytosol] => 2 H+ [cytosol] + hyaluronan biosynthesis, precursor 1 [extracellular] + 2 UDP [cytosol]
   Genes: HAS3 or HAS1 or HAS2 Closed in the default model.

2776. MAR07569, EC 2.4.1.212
   hyaluronan biosynthesis, precursor 1 [extracellular] + UDP-glucuronate [cytosol] + UDP-N-acetylglucosamine [cytosol] => 2 H+ [cytosol] + hyaluronate [extracellular] + 2 UDP [cytosol]
   Genes: HAS3 or HAS1 or HAS2 Closed in the default model.

2777. MAR07570
   hyaluronate [extracellular] => hyaluronate [lysosome]

2778. MAR04123
   UDP-glucuronate [cytosol] => UDP-glucuronate [endoplasmic reticulum]
   Evidence: PMID 16611737, 18307097 Closed in the default model.

2779. Transport of IMP
   IMP [extracellular] <=> IMP [cytosol]

2780. Transport of Glycerophosphoric Acid
   sn-glycerol-3-phosphate [extracellular] <=> sn-glycerol-3-phosphate [cytosol]

2781. MAR06389
   Pi [mitochondria] + sn-glycerol-3-phosphate [cytosol] => Pi [cytosol] + sn-glycerol-3-phosphate [mitochondria]
   Genes: SLC37A1
   Evidence: PMID 12811562

2782. MAR08891
   sn-glycerol-3-phosphate [cytosol] => sn-glycerol-3-phosphate [mitochondria]

2783. MAR05414
   sn-glycerol-3-phosphate [cytosol] => sn-glycerol-3-phosphate [peroxisome]
   Evidence: PMID 17045662 Closed in the default model.

2784. Formation of Glycerol-3-Phosphate, EC 3.1.1.4
   Glycerol 2-Phosphate <=> sn-glycerol-3-phosphate  (cytosol)
   Evidence: PMID 182119, 3829393

2785. Transport of Nicotinate D-Ribonucleotide
   nicotinate ribonucleotide [extracellular] => nicotinate ribonucleotide [cytosol] Closed in the default model.

2786. MAR04275
   nicotinate ribonucleotide [cytosol] <=> nicotinate ribonucleotide [nucleus]

2787. Transport of Orotidylic Acid
   orotidine-5-phosphate [extracellular] => orotidine-5-phosphate [cytosol] Closed in the default model.

2788. Heme Transport by ABCg2
   ATP [cytosol] + H2O [cytosol] + heme [cytosol] => ADP [cytosol] + H+ [cytosol] + heme [extracellular] + Pi [cytosol]
   Genes: ABCG2 Closed in the default model.

2789. Transport of L-Arginosuccinic Acid
   argininosuccinate [cytosol] => argininosuccinate [extracellular]

2790. Transport of Azelaic Acid (C08261, Azelate), Extracellular
   azelaic acid [cytosol] <=> azelaic acid [extracellular]

2791. Secretion of 3-Methyl-Thio-Propionate, EC 3.1.1.3
   3-Methyl-Thio-Propionate [cytosol] => 3-Methyl-Thio-Propionate [extracellular]
   Evidence: PMID 3899101, 3085650, 1770796, 3689352 Closed in the default model.

2792. Transport of Phenyl Lactate, EC 3.1.1.4
   H+ [cytosol] + Phenyllactate [cytosol] => H+ [extracellular] + Phenyllactate [extracellular] Closed in the default model.

2793. Transport of 21-Hydroxypregnenolone, Active Transport, EC 3.1.1.4
   21-hydroxypregnenolone [cytosol] + ATP [cytosol] + H2O [cytosol] => ADP [cytosol] + H+ [cytosol] + Pi [cytosol] + 21-hydroxypregnenolone [extracellular] Closed in the default model.

2794. Transport of 21-Hydroxypregnenolone, Diffusion, EC 3.1.1.4
   21-hydroxypregnenolone [cytosol] <=> 21-hydroxypregnenolone [extracellular]

2795. Transport of 3- (4-Hydroxyphenyl)Lactate, EC 3.1.1.4
   4-hydroxyphenyllactate [cytosol] + H+ [cytosol] <=> H+ [extracellular] + 4-hydroxyphenyllactate [extracellular]

2796. Transport of 3- (3-Hydroxy-Phenyl)Propionate Hydroxy Derivative Glucuronide into Urine, EC 3.1.1.4
   3-(3-Hydroxy-Phenyl)Propionate Hydroxy Derivative Glucuronide [cytosol] <=> 3-(3-Hydroxy-Phenyl)Propionate Hydroxy Derivative Glucuronide [extracellular]
   Evidence: PMID 11375750

2797. Transpot of 3-Hydroxypropionate, EC 3.1.1.4
   hydracrylate [cytosol] <=> hydracrylate [extracellular]

2798. Transport of 3-Methoxytyramine, Diffusion, EC 3.1.1.4
   3-methoxytyramine [cytosol] => 3-methoxytyramine [extracellular] Closed in the default model.

2799. Transport of 3-Ureidoisobutyrate, Diffusion, EC 3.1.1.4
   3-ureidoisobutyrate [cytosol] => 3-ureidoisobutyrate [extracellular] Closed in the default model.

2800. Diffusion of 4-Acetamidobutanoate, EC 3.1.1.4
   4-acetamidobutanoate [extracellular] <=> 4-acetamidobutanoate [cytosol]

2801. Transport of 4- (Trimethylammonio)Butanoate, Sodium Symport, EC 3.1.1.4
   gamma-butyrobetaine [cytosol] + Na+ [cytosol] => Na+ [extracellular] + gamma-butyrobetaine [extracellular] Closed in the default model.

2802. Transport of 4- (Trimethylammonio)Butanoate, Proton Symport, EC 3.1.1.4
   gamma-butyrobetaine [cytosol] + H+ [cytosol] <=> H+ [extracellular] + gamma-butyrobetaine [extracellular]

2803. Transport of 5, 6-Dihydrouracil, Sodium Symport, EC 3.1.1.4
   5,6-Dihydrouracil [cytosol] + Na+ [cytosol] <=> Na+ [extracellular] + 5,6-Dihydrouracil [extracellular]

2804. Transport of 5, 6-Dihydrouracil, Diffusion, EC 3.1.1.4
   5,6-Dihydrouracil [cytosol] => 5,6-Dihydrouracil [extracellular] Closed in the default model.

2805. Transport of 5(S)-HPETE, Active Transport, EC 3.1.1.4
   5(S)-HPETE [cytosol] + ATP [cytosol] + H2O [cytosol] => ADP [cytosol] + H+ [cytosol] + Pi [cytosol] + 5(S)-HPETE [extracellular]
   Evidence: PMID 9831619, 5555776, 23104810 Closed in the default model.

2806. Transport of 5(S)-HPETE, Diffusion, EC 3.1.1.4
   5(S)-HPETE [cytosol] <=> 5(S)-HPETE [extracellular]

2807. D-Arabitol Transport via Diffusion, EC 3.1.1.4
   D-Arabitol [extracellular] <=> D-Arabitol [cytosol]

2808. D-Arabitol Transport in via Proton Symporter, EC 3.1.1.4
   H+ [extracellular] + D-Arabitol [extracellular] => H+ [cytosol] + D-Arabitol [cytosol] Closed in the default model.

2809. Transport of N-Acetyl-L-Glutamate, Diffusion, EC 3.1.1.4
   N-acetyl-L-glutamate [cytosol] => N-acetyl-L-glutamate [extracellular] Closed in the default model.

2810. Intra-Cellular Transport of Acetyl-Glycine, EC 3.1.1.4
   Acetyl-Glycine [mitochondria] <=> Acetyl-Glycine [cytosol]
   Evidence: PMID 24816252

2811. Extracellular Transport of Acetyl-Glycine, EC 3.1.1.4
   Acetyl-Glycine [cytosol] <=> Acetyl-Glycine [extracellular]
   Evidence: PMID 24816252

2812. Intracellular Transport of Acetyl-Lysine, EC 3.1.1.4
   Acetyl-L-Lysine [mitochondria] => Acetyl-L-Lysine [cytosol] Closed in the default model.

2813. Transport of Acetyl-Lysine, Extracellular, EC 3.1.1.4
   Acetyl-L-Lysine [cytosol] => Acetyl-L-Lysine [extracellular] Closed in the default model.

2814. Diffusion of N(2)-Acetyl-L-Ornithine, EC 3.1.1.4
   N-acetylornithine [cytosol] <=> N-acetylornithine [extracellular]

2815. Intra-Cellular Transport of Acetyl-Threonine, EC 3.1.1.4
   Acetyl-Threonine [mitochondria] => Acetyl-Threonine [cytosol]
   Evidence: PMID 24816252 Closed in the default model.

2816. Extracellular Transport of Acetyl-Threonine, EC 3.1.1.4
   Acetyl-Threonine [cytosol] => Acetyl-Threonine [extracellular]
   Evidence: PMID 24816252 Closed in the default model.

2817. Transport of Adipic Acid, Diffusion, EC 3.1.1.4
   Adipic Acid [cytosol] <=> Adipic Acid [extracellular]
   Evidence: PMID 20086080, 16829065, 19801636, 10446294

2818. Secretion of 2-Hydroxyadipic Acid, EC 3.1.1.4
   2-Hydroxyadipic Acid [cytosol] => 2-Hydroxyadipic Acid [extracellular] Closed in the default model.

2819. Transport of Allantoin, EC 3.1.1.4
   allantoin [cytosol] <=> allantoin [extracellular]

2820. Transport of S-Adenosyl-L-Methionine, Paracellular Transport, EC 3.1.1.4
   SAM [cytosol] <=> SAM [extracellular]
   Evidence: PMID 15901349

2821. Secretion of 19-Hydroxyandrost-4-Ene-3, 17-Dione, EC 3.1.2.2
   19-Hydroxyandrost-4-Ene-3,17-Dione [cytosol] => 19-Hydroxyandrost-4-Ene-3,17-Dione [extracellular] Closed in the default model.

2822. Transport of Biliverdin, EC 3.1.2.2
   biliverdin [cytosol] + Na+ [cytosol] <=> Na+ [extracellular] + biliverdin [extracellular]

2823. (S)-2-Aminobutanoate, EC 3.1.2.2
   (S)-2-aminobutanoate [cytosol] <=> (S)-2-aminobutanoate [extracellular]

2824. Transport of N-Acetylmethionine, Extracellular, EC 3.1.4.2
   Na+ [cytosol] + N-acetylmethionine [cytosol] => Na+ [extracellular] + N-acetylmethionine [extracellular]
   Genes: SLC13A3
   Evidence: PMID 15337171, 21554324 Closed in the default model.

2825. Transport of N-Acetylmethionine, Intracellular, EC 3.5.1.17
   N-acetylmethionine [cytosol] => N-acetylmethionine [mitochondria]
   Evidence: PMID 15337171, 21554324 Closed in the default model.

2826. Transport of Lithocholate, Intracellular
   lithocholate [endoplasmic reticulum] => lithocholate [cytosol] Closed in the default model.

2827. Transport of Deoxycholate
   3alpha,12alpha-dihydroxy-5beta-cholanate [cytosol] + ATP [cytosol] + H2O [cytosol] => ADP [cytosol] + H+ [cytosol] + Pi [cytosol] + 3alpha,12alpha-dihydroxy-5beta-cholanate [extracellular]
   Genes: ABCB11 or ABCC3 or ABCC11 Closed in the default model.

2828. Transport of 13(S)-HPODE, Active
   13(S)-HPODE [cytosol] + ATP [cytosol] + H2O [cytosol] => ADP [cytosol] + H+ [cytosol] + Pi [cytosol] + 13(S)-HPODE [extracellular]
   Evidence: PMID 9831619, 5555776, 23104810 Closed in the default model.

2829. Transport of 13(S)-HPODE, Diffusion
   13(S)-HPODE [cytosol] <=> 13(S)-HPODE [extracellular]

2830. Transport of 5(S)-HETE, Active Transport
   5(S)-HETE [cytosol] + ATP [cytosol] + H2O [cytosol] => ADP [cytosol] + H+ [cytosol] + Pi [cytosol] + 5(S)-HETE [extracellular]
   Evidence: PMID 9831619, 5555776, 23104810 Closed in the default model.

2831. Transport of 5(S)-HETE, Diffusion
   5(S)-HETE [cytosol] <=> 5(S)-HETE [extracellular]

2832. Transport of Taurodeoxycholate
   ATP [cytosol] + H2O [cytosol] + taurodeoxycholate [cytosol] => ADP [cytosol] + H+ [cytosol] + Pi [cytosol] + taurodeoxycholate [extracellular]
   Genes: ABCB11 or ABCC3 or ABCC11 Closed in the default model.

2833. Transport of Prostaglandin A2, Intracellular
   prostaglandin A2 [mitochondria] => prostaglandin A2 [cytosol] Closed in the default model.

2834. Transport of Prostaglandin J2, Diffusion
   prostaglandin J2 [cytosol] => prostaglandin J2 [extracellular] Closed in the default model.

2835. Transport of Lipoxin A4, Proton Symport
   H+ [cytosol] + lipoxin A4 [cytosol] <=> H+ [extracellular] + lipoxin A4 [extracellular]
   Evidence: PMID 7810593

2836. Transport of Lipoxin B4, Proton Symport
   H+ [cytosol] + lipoxin B4 [cytosol] => H+ [extracellular] + lipoxin B4 [extracellular]
   Evidence: PMID 7810593 Closed in the default model.

2837. Transport of Anandamide, Diffusion
   anandamide [cytosol] <=> anandamide [extracellular]
   Evidence: PMID 15979096, 15930521

2838. Transport of 5, 6-EET, Active Transport
   5,6-EET [cytosol] + ATP [cytosol] + H2O [cytosol] => ADP [cytosol] + H+ [cytosol] + Pi [cytosol] + 5,6-EET [extracellular]
   Evidence: PMID 9831619, 5555776, 23104810 Closed in the default model.

2839. Transport of 5, 6-EET, Diffusion
   5,6-EET [cytosol] <=> 5,6-EET [extracellular]

2840. Transport of 8, 9-EET, Diffusion
   8,9-EET [cytosol] <=> 8,9-EET [extracellular]

2841. Transport of 8, 9-EET, Active Transport
   8,9-EET [cytosol] + ATP [cytosol] + H2O [cytosol] => ADP [cytosol] + H+ [cytosol] + Pi [cytosol] + 8,9-EET [extracellular]
   Evidence: PMID 9831619, 5555776, 23104810 Closed in the default model.

2842. Transport of 9 (10)-Epome, Active Transport
   9(10)-EpOME [cytosol] + ATP [cytosol] + H2O [cytosol] => ADP [cytosol] + H+ [cytosol] + Pi [cytosol] + 9(10)-EpOME [extracellular]
   Evidence: PMID 9831619, 5555776, 23104810 Closed in the default model.

2843. Transport of 9 (10)-Epome, Diffusion
   9(10)-EpOME [cytosol] <=> 9(10)-EpOME [extracellular]

2844. Transport of 12 (13)-Epome, FATP
   12(13)-EpOME [cytosol] + ATP [cytosol] + H2O [cytosol] => ADP [cytosol] + H+ [cytosol] + Pi [cytosol] + 12(13)-EpOME [extracellular]
   Evidence: PMID 9831619, 5555776, 23104810 Closed in the default model.

2845. Transport of 12 (13)-Epome, Diffusion
   12(13)-EpOME [cytosol] <=> 12(13)-EpOME [extracellular]

2846. Transport of 6-Oxo-Prostaglandin F1Alpha, Intracellular
   6-oxo-prostaglandin F1alpha [endoplasmic reticulum] <=> 6-oxo-prostaglandin F1alpha [cytosol]

2847. Transport of 5Beta-Cholestane-3Alpha, 7Alpha, 12Alpha, 24S, 25-Pentol, Active Transport
   ATP [cytosol] + H2O [cytosol] + 5beta-cholestane-3alpha,7alpha,12alpha,24s,25-pentol [cytosol] => ADP [cytosol] + H+ [cytosol] + Pi [cytosol] + 5beta-cholestane-3alpha,7alpha,12alpha,24s,25-pentol [extracellular]
   Genes: ABCB11 or ABCC3 or ABCC11 Closed in the default model.

2848. Active Transport of 8-Dehydrocholesterol
   ATP [cytosol] + H2O [cytosol] + 8-Dehydrocholesterol [cytosol] => ADP [cytosol] + H+ [cytosol] + Pi [cytosol] + 8-Dehydrocholesterol [extracellular] Closed in the default model.

2849. Transport of 8-Dehydrocholesterol, Diffusion
   8-Dehydrocholesterol [cytosol] => 8-Dehydrocholesterol [extracellular] Closed in the default model.

2850. Transport of Acetyl-Alanine
   N-acetyl-L-alanine [cytosol] => N-acetyl-L-alanine [extracellular] Closed in the default model.

2851. Transport of N-Acetyl-L-Asparagine
   N-acetyl-L-asparagine [cytosol] => N-acetyl-L-asparagine [extracellular] Closed in the default model.

Subsystem: Transport reactions